Cardiolipin Biosynthesis CL(14:0/14:0/16:1(9Z)/20:3(8Z,11Z,14Z)) (SMP0082712, PW083730)

Organism: Caenorhabditis elegans
Category: Metabolic

Summary
Cardiolipin (CL) is an important component of the inner mitochondrial membrane where it constitutes about 20% of the total lipid composition. It is essential for the optimal function of numerous enzymes that are involved in mitochondrial energy metabolism (Wikipedia). Cardiolipin biosynthesis occurs mainly in the mitochondria, but there also exists an alternative synthesis route for CDP-diacylglycerol that takes place in the endoplasmic reticulum. This second route may supplement this pathway. All membrane-localized enzymes are coloured dark green in the image. First, dihydroxyacetone phosphate (or glycerone phosphate) from glycolysis is used by the cytosolic enzyme glycerol-3-phosphate dehydrogenase [NAD(+)] to synthesize sn-glycerol 3-phosphate. Second, the mitochondrial outer membrane enzyme glycerol-3-phosphate acyltransferase esterifies an acyl-group to the sn-1 position of sn-glycerol 3-phosphate to form 1-acyl-sn-glycerol 3-phosphate (lysophosphatidic acid or LPA). Third, the enzyme 1-acyl-sn-glycerol-3-phosphate acyltransferase converts LPA into phosphatidic acid (PA or 1,2-diacyl-sn-glycerol 3-phosphate) by esterifying an acyl-group to the sn-2 position of the glycerol backbone. PA is then transferred to the inner mitochondrial membrane to continue cardiolipin synthesis. Fourth, magnesium-dependent phosphatidate cytidylyltransferase catalyzes the conversion of PA into CDP-diacylglycerol. Fifth, CDP-diacylglycerol--glycerol-3-phosphate 3-phosphatidyltransferase synthesizes phosphatidylglycerophosphate (PGP). Sixth, phosphatidylglycerophosphatase and protein-tyrosine phosphatase dephosphorylates PGP to form phosphatidylglycerol (PG). Last, cardiolipin synthase catalyzes the synthesis of cardiolipin by transferring a phosphatidyl group from a second CDP-diacylglycerol to PG.

Steps
1. NADH + Dihydroxyacetone phosphate + Hydrogen Ion => NAD + Glycerol 3-phosphate; catalyst: Glycerol-3-phosphate dehydrogenase [NAD(+)], cytoplasmic (gpdh-2)
2. Tetradecanoyl-CoA + Glycerol 3-phosphate => Coenzyme A + LPA(14:0/0:0); catalyst: Probable glycerol-3-phosphate acyltransferase, mitochondrial (acl-6)
3. LPA(14:0/0:0) + Tetradecanoyl-CoA => Coenzyme A + PA(14:0/14:0); catalyst: Putative 1-acyl-sn-glycerol-3-phosphate acyltransferase acl-1 (acl-1)
4. Transport: PA(14:0/14:0) [Mitochondrial Outer Membrane] => PA(14:0/14:0) [Mitochondrial Inner Membrane]
5. PA(14:0/14:0) + Cytidine triphosphate => CDP-DG(14:0/14:0) + Pyrophosphate; catalyst: Phosphatidate cytidylyltransferase (cdgs-1); EC 2.7.7.41
6. CDP-DG(14:0/14:0) + Glycerol 3-phosphate => Cytidine monophosphate + PGP(14:0/14:0); catalyst: CDP-diacylglycerol--glycerol-3-phosphate 3-phosphatidyltransferase (pgs-1); EC 2.7.8.5
7. Water + PGP(14:0/14:0) => PG(14:0/14:0) + Phosphate; catalyst: Uncharacterized protein (F13D11.3)
8. CDP-DG(16:1(9Z)/20:3(8Z,11Z,14Z)) + PG(14:0/14:0) => Cytidine monophosphate + CL(14:0/14:0/16:1(9Z)/20:3(8Z,11Z,14Z)); catalyst: Probable cardiolipin synthase (CMP-forming) (crls-1)

Linked pathways
Glycolysis via Dihydroxyacetone phosphate

Proteins
Probable glycerol-3-phosphate dehydrogenase 2 (gpdh-2, P34517); Probable cardiolipin synthase (CMP-forming) (crls-1, O01916); Uncharacterized protein (F13D11.3, Q19388); CDP-diacylglycerol--glycerol-3-phosphate 3-phosphatidyltransferase (pgs-1, Q9BL79); Phosphatidate cytidylyltransferase (cdgs-1, P53439); Putative 1-acyl-sn-glycerol-3-phosphate acyltransferase acl-1 (acl-1, Q93841); Probable glycerol-3-phosphate acyltransferase, mitochondrial (acl-6, Q22949)

Metabolites
CDP-DG(14:0/14:0); CDP-DG(16:1(9Z)/20:3(8Z,11Z,14Z)); CL(14:0/14:0/16:1(9Z)/20:3(8Z,11Z,14Z)); Coenzyme A; Cytidine monophosphate; Cytidine triphosphate; Dihydroxyacetone phosphate; Glycerol 3-phosphate; Hydrogen Ion; LPA(14:0/0:0); NAD; NADH; PA(14:0/14:0); PG(14:0/14:0); PGP(14:0/14:0); Phosphate; Pyrophosphate; Tetradecanoyl-CoA; Water